Cardiolipin Biosynthesis CL(i-14:0/a-15:0/i-16:0/i-21:0)[rac] (SMP0365368, PW371224)

Organism: Homo sapiens
Category: Metabolite Pathway / Metabolic

Summary
Cardiolipin (CL) is an important component of the inner mitochondrial membrane where it constitutes about 20% of the total lipid composition. It is essential for the optimal function of numerous enzymes that are involved in mitochondrial energy metabolism (Wikipedia). Cardiolipin biosynthesis occurs mainly in the mitochondria, but there also exists an alternative synthesis route for CDP-diacylglycerol that takes place in the endoplasmic reticulum. This second route may supplement this pathway. All membrane-localized enzymes are coloured dark green in the image. First, dihydroxyacetone phosphate (or glycerone phosphate) from glycolysis is used by the cytosolic enzyme glycerol-3-phosphate dehydrogenase [NAD(+)] to synthesize sn-glycerol 3-phosphate. Second, the mitochondrial outer membrane enzyme glycerol-3-phosphate acyltransferase esterifies an acyl-group to the sn-1 position of sn-glycerol 3-phosphate to form 1-acyl-sn-glycerol 3-phosphate (lysophosphatidic acid or LPA). Third, the enzyme 1-acyl-sn-glycerol-3-phosphate acyltransferase converts LPA into phosphatidic acid (PA or 1,2-diacyl-sn-glycerol 3-phosphate) by esterifying an acyl-group to the sn-2 position of the glycerol backbone. PA is then transferred to the inner mitochondrial membrane to continue cardiolipin synthesis. Fourth, magnesium-dependent phosphatidate cytidylyltransferase catalyzes the conversion of PA into CDP-diacylglycerol. Fifth, CDP-diacylglycerol--glycerol-3-phosphate 3-phosphatidyltransferase synthesizes phosphatidylglycerophosphate (PGP). Sixth, phosphatidylglycerophosphatase and protein-tyrosine phosphatase dephosphorylates PGP to form phosphatidylglycerol (PG). Last, cardiolipin synthase catalyzes the synthesis of cardiolipin by transferring a phosphatidyl group from a second CDP-diacylglycerol to PG. It requires a divalent metal cation cofactor.

Proteins
Glycerol-3-phosphate dehydrogenase [NAD(+)], cytoplasmic (GPD1, P21695); 1-Acyl-sn-glycerol-3-phosphate acyltransferase epsilon (AGPAT5, Q9NUQ2); Phosphatidate cytidylyltransferase 2 (CDS2, O95674); CDP-diacylglycerol--glycerol-3-phosphate 3-phosphatidyltransferase, mitochondrial (PGS1, Q32NB8); Phosphatidylglycerophosphatase and protein-tyrosine phosphatase 1 (PTPMT1, Q8WUK0); Cardiolipin synthase (CRLS1, Q9UJA2); Glycerol-3-phosphate acyltransferase

Genes in the diagram
GPAM

Metabolites
Anteisopentadecanoyl-CoA; CDP-DG(i-14:0/a-15:0); CDP-DG(i-16:0/i-21:0); Coenzyme A; Cytidine monophosphate; Cytidine triphosphate; Dihydroxyacetone phosphate; Glycerol 3-phosphate; Hydrogen Ion; Isotetradecanoyl-CoA; LysoPA(i-14:0/0:0); NAD; NADH; PA(i-14:0/a-15:0); PG(16:0/16:0); PGP(i-14:0/a-15:0); Phosphate; Pyrophosphate; Water

Reactions among these elements
1. Dihydroxyacetone phosphate + NADH => Glycerol 3-phosphate + NAD; catalysed by Glycerol-3-phosphate dehydrogenase [NAD(+)], cytoplasmic (GPD1)
2. Isotetradecanoyl-CoA + Glycerol 3-phosphate => Coenzyme A + LysoPA(i-14:0/0:0); catalysed by Glycerol-3-phosphate acyltransferase (GPAM)
3. LysoPA(i-14:0/0:0) + Anteisopentadecanoyl-CoA => PA(i-14:0/a-15:0) + Coenzyme A; catalysed by 1-Acyl-sn-glycerol-3-phosphate acyltransferase epsilon (AGPAT5)
4. Cytidine triphosphate + PA(i-14:0/a-15:0) => Pyrophosphate + CDP-DG(i-14:0/a-15:0); catalysed by Phosphatidate cytidylyltransferase 2 (CDS2)
5. CDP-DG(i-14:0/a-15:0) + Glycerol 3-phosphate => PGP(i-14:0/a-15:0) + Cytidine monophosphate; catalysed by CDP-diacylglycerol--glycerol-3-phosphate 3-phosphatidyltransferase, mitochondrial (PGS1)

References
PMID 16678169, PMID 21173190, PMID 22409430, PMID 16460752, PMID 24549054, PMID 7772607, PMID 14702039, PMID 17974005